all_models_refined (auz107/DS_Lab): Pentose-phosphate pathway
Organism: Aspergillus oryzae
25 reactions and 20 genes.

1. Glucose-6-phosphate 1-dehydrogenase
   alpha-D-glucose 6-phosphate_C6H13O9P + NADP(+)_C21H28N7O17P3 -> 6-O-phosphono-D-glucono-1,5-lactone_C6H11O9P + NADPH_C21H30N7O17P3
   Genes: AO090005001427

2. 6-phosphogluconolactonase
   6-O-phosphono-D-glucono-1,5-lactone_C6H11O9P + H2O_H2O -> 6-phospho-D-gluconate_C6H13O10P
   Genes: AO090005000789

3. Phosphogluconate dehydrogenase (decarboxylating)
   6-phospho-D-gluconate_C6H13O10P + NADP(+)_C21H28N7O17P3 -> CO2_CO2 + NADPH_C21H30N7O17P3 + D-ribulose 5-phosphate_C5H11O8P
   Genes: AO090003000121

4. Ribulose-phosphate 3-epimerase
   D-ribulose 5-phosphate_C5H11O8P <-> D-xylulose 5-phosphate_C5H11O8P
   Genes: AO090012000303

5. Transketolase
   D-ribose 5-phosphate_C5H11O8P + D-xylulose 5-phosphate_C5H11O8P <-> sedoheptulose 7-phosphate_C7H15O10P + D-glyceraldehyde 3-phosphate_C3H7O6P
   Genes: AO090012000526

6. Transketolase
   D-ribose 5-phosphate_C5H11O8P + D-xylulose 5-phosphate_C5H11O8P <-> sedoheptulose 7-phosphate_C7H15O10P + D-glyceraldehyde 3-phosphate_C3H7O6P
   Genes: AO090023000345

7. Transketolase
   D-ribose 5-phosphate_C5H11O8P + D-xylulose 5-phosphate_C5H11O8P <-> sedoheptulose 7-phosphate_C7H15O10P + D-glyceraldehyde 3-phosphate_C3H7O6P
   Genes: AO090001000322

8. Transaldolase
   sedoheptulose 7-phosphate_C7H15O10P + D-glyceraldehyde 3-phosphate_C3H7O6P <-> D-erythrose 4-phosphate_C4H9O7P + beta-D-fructofuranose 6-phosphate_C6H13O9P
   Genes: AO090020000520

9. Transketolase
   D-erythrose 4-phosphate_C4H9O7P + D-xylulose 5-phosphate_C5H11O8P <-> beta-D-fructofuranose 6-phosphate_C6H13O9P + D-glyceraldehyde 3-phosphate_C3H7O6P
   Genes: AO090012000526

10. Transketolase
   D-erythrose 4-phosphate_C4H9O7P + D-xylulose 5-phosphate_C5H11O8P <-> beta-D-fructofuranose 6-phosphate_C6H13O9P + D-glyceraldehyde 3-phosphate_C3H7O6P
   Genes: AO090023000345

11. Transketolase
   D-erythrose 4-phosphate_C4H9O7P + D-xylulose 5-phosphate_C5H11O8P <-> beta-D-fructofuranose 6-phosphate_C6H13O9P + D-glyceraldehyde 3-phosphate_C3H7O6P
   Genes: AO090001000322

12. Fructose-6-phosphate phosphoketolase
   beta-D-fructofuranose 6-phosphate_C6H13O9P + phosphate_H3O4P -> acetyl phosphate_C2H5O5P + D-erythrose 4-phosphate_C4H9O7P + H2O_H2O
   Genes: AO090012000711

13. Xylulose-5-phosphate phosphoketolase
   phosphate_H3O4P + D-xylulose 5-phosphate_C5H11O8P <-> acetyl phosphate_C2H5O5P + H2O_H2O + D-glyceraldehyde 3-phosphate_C3H7O6P
   Genes: AO090003000625

14. Deoxyribose-phosphate aldolase
   2-deoxy-D-ribose 5-phosphate_C5H11O7P <-> acetaldehyde_C2H4O + D-glyceraldehyde 3-phosphate_C3H7O6P
   Genes: AO090138000062

15. Deoxyribose-phosphate aldolase
   2-deoxy-D-ribose 5-phosphate_C5H11O7P <-> acetaldehyde_C2H4O + D-glyceraldehyde 3-phosphate_C3H7O6P
   Genes: AO090020000341

16. Xylulose-5-phosphate phosphoketolase
   beta-D-fructofuranose 6-phosphate_C6H13O9P + phosphate_H3O4P -> acetyl phosphate_C2H5O5P + D-erythrose 4-phosphate_C4H9O7P + H2O_H2O
   Genes: AO090003000625

17. Ribose 5-phosphate isomerase
   D-ribulose 5-phosphate_C5H11O8P <-> D-ribose 5-phosphate_C5H11O8P
   Genes: AO090023000209

18. Phosphoglucomutase
   D-ribose 5-phosphate_C5H11O8P <-> D-ribose 1-phosphate_C5H11O8P
   Genes: AO090003000746

19. Phosphoglucomutase
   D-ribose 5-phosphate_C5H11O8P <-> D-ribose 1-phosphate_C5H11O8P
   Genes: AO090011000487

20. Phosphoglucomutase
   D-ribose 5-phosphate_C5H11O8P <-> D-ribose 1-phosphate_C5H11O8P
   Genes: AO090001000101

21. Phosphogluconate dehydrogenase (decarboxylating)
   6-phospho-D-gluconate_C6H13O10P + NADP(+)_C21H28N7O17P3 -> CO2_CO2 + NADPH_C21H30N7O17P3 + D-ribulose 5-phosphate_C5H11O8P
   Genes: AO090001000547

22. Phosphopentomutase
   2-deoxyribose 1-phosphate_C5H11O7P -> 2-deoxy-D-ribose 5-phosphate_C5H11O7P

23. Ribokinase
   ATP_C10H16N5O13P3 + D-ribose_C5H10O5 -> ADP_C10H15N5O10P2 + D-ribose 5-phosphate_C5H11O8P
   Genes: AO090038000092

24. Ribokinase
   ATP_C10H16N5O13P3 + D-ribose_C5H10O5 -> ADP_C10H15N5O10P2 + D-ribose 5-phosphate_C5H11O8P
   Genes: AO090102000368

25. Gluconokinase
   ATP_C10H16N5O13P3 + D-gluconate_C6H12O7 -> ADP_C10H15N5O10P2 + 6-phospho-D-gluconate_C6H13O10P
   Genes: AO090003001003

Genes: AO090005001427, AO090005000789, AO090003000121, AO090001000547, AO090012000303, AO090023000209, AO090012000526, AO090023000345, AO090001000322, AO090020000520, AO090003000625, AO090138000062, AO090020000341, AO090038000092, AO090102000368, AO090003001003, AO090003000746, AO090011000487, AO090001000101, AO090012000711